Lreu_draft_3_refined_part03 (Lactobacillus_reuteri_MM41A_GEM): Alternate Carbon Metabolism
Organism: Limosilactobacillus reuteri
58 reactions and 100 genes.
The model file names no subsystems; reactions are grouped by the subsystem or pathway that their identifiers have in BiGG, VMH, KEGG or MetaCyc, so a group may be only a fragment of its pathway.

- Adenosine + H2O => Adenine + D-Ribose in the cytosol. Adenosine hydrolase (EC 3.2.2.1, 3.2.2.7, 3.2.2.8), encoded by MBLCLPDI_01814 or lp_2825_missing or MBLCLPDI_00108. Rhea 18669, 18670; KEGG R01245; MetaNetX MNXR95459.
- ATP + D-Ribose => ADP + H+ + Alpha-D-Ribose 5-phosphate in the cytosol. Ribokinase (EC 2.7.1.15), encoded by MBLCLPDI_00172 or MBLCLPDI_00445 or lp_3660_missing or lp_0500_missing or MBLCLPDI_01422. MetaNetX MNXR103431.
- Alpha-D-Ribose 1-phosphate <=> Alpha-D-Ribose 5-phosphate in the cytosol. Phosphopentomutase (EC 5.4.2.2, 5.4.2.7, 5.4.2.-), encoded by MBLCLPDI_00118 or MBLCLPDI_00196. MetaNetX MNXR103115.
- H2O + Alpha-D-Ribose 5-phosphate => Phosphate + D-Ribose in the cytosol. Ribose 5-phosphate phosphatase, encoded by b2293_missing or b2690_missing or MBLCLPDI_00595 or MBLCLPDI_00614 or MBLCLPDI_00241. MetaNetX MNXR103410.
- D-Glyceraldehyde + H+ + NADH <=> Glycerol + NAD+ in the cytosol. Alcohol dehydrogenase (glycerol) (EC 1.1.1.21, 1.1.1.72), encoded by MBLCLPDI_01747 or MBLCLPDI_01648 or MBLCLPDI_00350 or MBLCLPDI_00399 or MBLCLPDI_01747 or MBLCLPDI_01747 or lp_1665_missing. Rhea 30027, 30028; KEGG R01036; MetaNetX MNXR95709.
- Glycerol + NAD+ => Dihydroxyacetone + H+ + NADH in the cytosol. Glycerol dehydrogenase (EC 1.1.1.6), encoded by MBLCLPDI_02000. Rhea 13769, 13770; KEGG R01034; MetaNetX MNXR100326.
- Dihydroxyacetone + Phosphoenolpyruvate => Dihydroxyacetone phosphate + Pyruvate in the cytosol. Dihydroxyacetone phosphotransferase (EC 2.7.1.121), encoded by (MBLCLPDI_01476 and LLMG_RS01350_missing and LLMG_RS01335_missing and LLMG_RS01355_missing and MBLCLPDI_00506) or (b2415_missing and b1198_missing and b1200_missing and MBLCLPDI_01475 and b1199_missing) or (lp_0166_missing and lp_0169_missing and lp_0170_missing and MBLCLPDI_01476 and MBLCLPDI_00506) or (lp_0168_missing and lp_0169_missing and lp_0170_missing and MBLCLPDI_01476 and MBLCLPDI_00506). Rhea 18381, 18382; KEGG R01012; MetaNetX MNXR97364.
- Dihydroxyacetone phosphate + H2O => Dihydroxyacetone + Phosphate in the cytosol. Alkaline phosphatase (EC 3.1.3.1, 3.1.3.-, 3.1.3.2), encoded by MBLCLPDI_01928 or MBLCLPDI_01999. Rhea 51730, 51728; KEGG R01010; MetaNetX MNXR95764.
- Glycerol 3-phosphate + NADP+ <=> Dihydroxyacetone phosphate + H+ + NADPH in the cytosol. Glycerol-3-phosphate dehydrogenase (NADP) (EC 1.1.1.94), encoded by MBLCLPDI_00402. Rhea 11096, 11097; KEGG R00844; MetaNetX MNXR99877.
- D-Tagatose 1,6-biphosphate <=> Dihydroxyacetone phosphate + Glyceraldehyde 3-phosphate in the cytosol. Tagatose-bisphosphate aldolase (EC 4.1.2.40), encoded by (b3132_missing and MBLCLPDI_00256) or (b2095_missing and b2096_missing). Rhea 22948, 22951; KEGG R01069; MetaNetX MNXR104798.
- ATP + Glycerol => ADP + Glycerol 3-phosphate + H+ in the cytosol. Glycerol kinase (EC 2.7.1.30), encoded by LLMG_RS05335_missing or MBLCLPDI_01192 or lp_0834_missing or MBLCLPDI_01192. Rhea 21644, 21645; KEGG R00847; MetaNetX MNXR100348.
- Glycerol 3-phosphate + H2O => Glycerol + Phosphate in the cytosol. Glycerol-3-phosphatase (EC 3.1.3.21), encoded by MBLCLPDI_00595 or MBLCLPDI_00614. KEGG R00841; MetaNetX MNXR99894.
- L-Arabinose <=> L-Ribulose in the cytosol. L-arabinose isomerase (EC 5.3.1.4, 5.3.1.5), encoded by MBLCLPDI_00532. MetaNetX MNXR95922.
- ATP + L-Ribulose => ADP + H+ + L-Ribulose 5-phosphate in the cytosol. L-ribulokinase (L-ribulose) (EC 2.7.1.16), encoded by MBLCLPDI_00530.
- L-Ribulose 5-phosphate <=> D-Xylulose 5-phosphate in the cytosol. L-ribulose-phosphate 4-epimerase (EC 5.1.3.4), encoded by b4198_missing or MBLCLPDI_00531 or b3583_missing. Rhea 22368, 22370; KEGG R05850; MetaNetX MNXR103434.
- 6-Phospho-beta-D-glucosyl-(1,4)-D-glucose + H2O => D-Glucose 6-phosphate + D-Glucose in the cytosol. 6-phospho-beta-glucosidase, encoded by MBLCLPDI_02076.
- D-Glucose 1-phosphate <=> D-Glucose 6-phosphate in the cytosol. Phosphoglucomutase (EC 5.4.2.2, 5.4.2.5, 5.4.2.8), encoded by MBLCLPDI_00450 or b0688_missing or b2690_missing or MBLCLPDI_00060 or MBLCLPDI_00411. KEGG R08639; MetaNetX MNXR102548.
- Acetyl-CoA + D-Glucose <=> 6-Acetyl-D-glucose + CoA in the cytosol. D-glucose O-acetyltransferase (EC 2.3.1.79), encoded by MBLCLPDI_00533. MetaNetX MNXR100176.
- Phosphate + Trehalose <=> Beta D Glucose 1 phosphate + D-Glucose in the cytosol. maltose phosphorylase, encoded by MBLCLPDI_00059.
- Cytidine + H2O => Cytosine + D-Ribose in the cytosol. Cytidine hydrolase (EC 3.2.2.3, 3.2.2.8), encoded by MBLCLPDI_00963 or b2162_missing or MBLCLPDI_00108. Rhea 27958, 27959; KEGG R02137; MetaNetX MNXR97040.
- 2,5-diketo-D-gluconate + H+ + NADPH => 2-Dehydro-L-gulonate + NADP+ in the cytosol. 2,5-diketo-D-gluconate reductase, encoded by MBLCLPDI_02063 or b0207_missing or MBLCLPDI_02063 or MBLCLPDI_01942 or MBLCLPDI_00534 or MBLCLPDI_01029. MetaNetX MNXR97489.
- 2,5-diketo-D-gluconate + H+ + NADH => 5-Dehydro-D-gluconate + NAD+ in the cytosol. 2,5-diketo-D-gluconate reductase (NADH), encoded by MBLCLPDI_02063 or MBLCLPDI_01942 or MBLCLPDI_00534 or MBLCLPDI_01029. Rhea 30103, 30104; MetaNetX MNXR97490.
- 2,5-diketo-D-gluconate + H+ + NADPH => 5-Dehydro-D-gluconate + NADP+ in the cytosol. 2,5-diketo-D-gluconate reductase (NADPH) (EC 1.1.1.-, 1.1.1.215), encoded by MBLCLPDI_02063 or MBLCLPDI_01942 or MBLCLPDI_00534 or MBLCLPDI_01029. Rhea 27634, 27635; KEGG R08879; MetaNetX MNXR97491.
- ATP + Deoxyribose => 2-Deoxy-D-ribose 5-phosphate + ADP + H+ in the cytosol. Deoxyribokinase (EC 2.7.1.15), encoded by MBLCLPDI_00172 or MBLCLPDI_00445 or lp_0500_missing or MBLCLPDI_01422 or lp_3660_missing. KEGG R02750; MetaNetX MNXR97781.
- 2-Deoxy-D-ribose 5-phosphate => Acetaldehyde + Glyceraldehyde 3-phosphate in the cytosol. Deoxyribose-phosphate aldolase (EC 4.1.2.4), encoded by MBLCLPDI_00117. Rhea 12821, 12822; KEGG R01066; MetaNetX MNXR97787.
- Acetaldehyde + H2O + NAD+ => Acetate + 2 H+ + NADH in the cytosol. aldehyde dehydrogenase (acetaldehyde, NAD) (EC 1.2.1.3, 1.2.1.5), encoded by MBLCLPDI_00350. Rhea 25294, 25295; KEGG R00710; MetaNetX MNXR95749.
- 2-Deoxy-D-ribose 1-phosphate <=> 2-Deoxy-D-ribose 5-phosphate in the cytosol. Phosphopentomutase 2 (deoxyribose) (EC 5.4.2.7), encoded by MBLCLPDI_00118 or MBLCLPDI_00196. Rhea 27661, 25208; KEGG R02749; MetaNetX MNXR103116.
- D-Erythrose 4-phosphate + H2O => D-erythrose + Phosphate in the cytosol. Erythrose-4-phosphate phosphatase, encoded by b3826_missing or b2293_missing or MBLCLPDI_00595 or b2690_missing or b1727_missing.
- D-Fructose 1-phosphate + H2O => D-Fructose + Phosphate in the cytosol. D-fructose 1-phosphate phosphatase, encoded by MBLCLPDI_00595 or b2690_missing or b2293_missing or MBLCLPDI_00241.
- ATP + D-Fructose => ADP + D-Fructose 6-phosphate + H+ in the cytosol. Hexokinase (D-fructose:ATP) (EC 2.7.1.4, 2.7.1.1), encoded by MBLCLPDI_00994. KEGG R00867; MetaNetX MNXR100614.
- D-Fructose 6-phosphate + H2O => D-Fructose + Phosphate in the cytosol. D-fructose 6-phosphate phosphatase, encoded by b2293_missing or MBLCLPDI_00241 or MBLCLPDI_00595 or b2690_missing or b3826_missing. MetaNetX MNXR99077.
- D-Mannitol 1-phosphate + NAD+ <=> D-Fructose 6-phosphate + H+ + NADH in the cytosol. mannitol-1-phosphate 5-dehydrogenase (EC 1.1.1.17), encoded by MBLCLPDI_01965. Rhea 19662, 19664; KEGG R02703; MetaNetX MNXR101311.
- D-Mannose 6-phosphate <=> D-Fructose 6-phosphate in the cytosol. Mannose-6-phosphate isomerase (EC 5.3.1.8), encoded by MBLCLPDI_01733. KEGG R01819; MetaNetX MNXR101382.
- D-Glucosamine 6-phosphate + H2O => D-Fructose 6-phosphate + Ammonium in the cytosol. Glucosamine-6-phosphate deaminase (EC 3.5.99.6), encoded by MBLCLPDI_01155. KEGG R00765; MetaNetX MNXR99905.
- H2O + Melibiose => D-Galactose + D-Glucose in the cytosol. a-galactosidase (melibiose) (EC 3.2.1.20, 3.2.1.22), encoded by MBLCLPDI_00997. KEGG R01101, R06091; MetaNetX MNXR97317.
- ATP + D-Galactose <=> ADP + Alpha-D-Galactose 1-phosphate + H+ in the cytosol. Galactokinase (EC 2.7.1.6), encoded by MBLCLPDI_01933. Rhea 13553, 13554; KEGG R01092; MetaNetX MNXR99985.
- Gamma-glutamyl-gamma aminobutyric acid + H2O => 4-Aminobutanoate + L-Glutamate in the cytosol. Gamma-glutamyl-gamma-aminobutyric acid hydrolase (EC 3.5.1.94), encoded by MBLCLPDI_00068. Rhea 19737, 19738; KEGG R07419; MetaNetX MNXR100114.
- ATP + D Gluconate => 6-Phospho-D-gluconate + ADP + H+ in the cytosol. Gluconokinase (EC 2.7.1.12), encoded by MBLCLPDI_00882. Rhea 19433, 19434; KEGG R01737; MetaNetX MNXR100390.
- H2O + Lactose => D-Galactose + D-Glucose in the cytosol. B-galactosidase (EC 3.2.1.108, 3.2.1.23), encoded by MBLCLPDI_00315 or MBLCLPDI_00316 or MBLCLPDI_01212. Rhea 10076, 10077; KEGG R01100, R06114; MetaNetX MNXR101000.
- H2O + Maltoheptaose => D-Glucose + Maltohexaose in the cytosol. Maltodextrin glucosidase (maltoheptaose) (EC 3.2.1.20), encoded by MBLCLPDI_01769. MetaNetX MNXR101623.
- H2O + Maltohexaose => D-Glucose + Maltopentaose in the cytosol. Maltodextrin glucosidase (maltohexaose) (EC 3.2.1.20), encoded by MBLCLPDI_01769. MetaNetX MNXR101622.
- H2O + Maltopentaose => D-Glucose + Maltotetraose in the cytosol. Maltodextrin glucosidase (maltopentaose) (EC 3.2.1.20, 3.2.1.74), encoded by MBLCLPDI_01769. MetaNetX MNXR101621.
- H2O + Maltotetraose => D-Glucose + Maltotriose in the cytosol. Maltodextrin glucosidase (maltotetraose), encoded by MBLCLPDI_01769. MetaNetX MNXR101620.
- H2O + Maltotriose => D-Glucose + Maltose in the cytosol. Maltodextrin glucosidase (maltotriose) (EC 3.2.1.20), encoded by MBLCLPDI_01769. MetaNetX MNXR101619.
- Acetyl-CoA + Maltose => Acetyl-maltose + CoA in the cytosol. Maltose O-acetyltransferase (EC 2.3.1.79), encoded by MBLCLPDI_00461 or LLMG_RS08595_missing or MBLCLPDI_00533 or lp_2550_missing or lp_2878_missing or MBLCLPDI_00533. KEGG R01556, R06251; MetaNetX MNXR101351.
- 2-Phosphoglycolate + H2O => Glycolate + Phosphate in the cytosol. phosphoglycolate phosphatase (EC 3.1.3.18), encoded by MBLCLPDI_01808. Rhea 14371, 14372; KEGG R01334; MetaNetX MNXR102543.
- D-Mannose 1-phosphate <=> D-Mannose 6-phosphate in the cytosol. phosphomannomutase (EC 5.4.2.8), encoded by MBLCLPDI_00411. Rhea 11142, 11140; KEGG R01818; MetaNetX MNXR101729.
- H2O + D-Mannose 6-phosphate => D-Mannose + Phosphate in the cytosol. Mannose 6-phosphate phosphatase, encoded by MBLCLPDI_00241 or MBLCLPDI_00595 or b1727_missing or b3826_missing. Rhea 28555, 28554; MetaNetX MNXR101671.
- (R)-Propane-1,2-diol => H2O + Propanal in the cytosol. propanediol dehydratase (EC 4.2.1.28), encoded by MBLCLPDI_01901 and MBLCLPDI_01902 and MBLCLPDI_01903.
- Phosphate + Propanoyl-CoA => CoA + Propanoyl phosphate in the cytosol. Phosphate acetyltransferase (EC 2.3.1.222, 2.3.1.8), encoded by MBLCLPDI_00439 or MBLCLPDI_01896. Rhea 28046, 28047; KEGG R00921; MetaNetX MNXR102416.
- H2O + Sucrose => D-Fructose + D-Glucose in the cytosol. alpha-glucoside glucohydrolase (EC 2.4.1.10, 2.4.1.4, 2.4.1.9), encoded by MBLCLPDI_01142.
- H2O + Alpha,alpha'-Trehalose 6-phosphate => D-Glucose 6-phosphate + D-Glucose in the cytosol. Trehalose-6-phosphate hydrolase (EC 3.2.1.93, 3.2.1.122), encoded by MBLCLPDI_00088. Rhea 23008, 23010; KEGG R00837, R06113; MetaNetX MNXR104925.
- UDPglucose <=> UDPgalactose in the cytosol. UDPglucose 4-epimerase (EC 5.1.3.2), encoded by MBLCLPDI_00368 or lp_1200_missing or lp_2105_missing or lp_3481_missing. Rhea 22169, 22170; KEGG R00291; MetaNetX MNXR105057.
- NAD+ + (-)-Ureidoglycolate => H+ + NADH + Oxalureate in the cytosol. Ureidoglycolate dehydrogenase (EC 1.1.1.154, 1.1.1.350), encoded by MBLCLPDI_00802. Rhea 15332, 15329; KEGG R02935; MetaNetX MNXR105152.
- H2O + Uridine => D-Ribose + Uracil in the cytosol. Uridine hydrolase (EC 3.2.2.3), encoded by MBLCLPDI_00963 or b2162_missing or MBLCLPDI_00108. Rhea 15577, 15578; KEGG R01080; MetaNetX MNXR105161.
- ATP + D-Xylulose => ADP + H+ + D-Xylulose 5-phosphate in the cytosol. Xylulokinase (EC 2.7.1.17), encoded by b0063_missing or MBLCLPDI_00882 or MBLCLPDI_00465. Rhea 10967, 10964; KEGG R01639; MetaNetX MNXR105255.
- Formyl-CoA(4-) + Oxalate <=> Formate + Oxalyl-CoA in the cytosol. Formyl-CoA Transferase (EC 2.8.3.16), encoded by MBLCLPDI_00545. Rhea 16545, 16546; KEGG R07290; MetaNetX MNXR99616.
- H+ + Oxalyl-CoA => CO2 + Formyl-CoA(4-) in the cytosol. Oxalyl-CoA decarboxylase (EC 4.1.1.8), encoded by MBLCLPDI_00544. Rhea 19333, 19335; KEGG R01908; MetaNetX MNXR102239.

Genes: MBLCLPDI_01814, lp_2825_missing, MBLCLPDI_00108, MBLCLPDI_01747, MBLCLPDI_01648, MBLCLPDI_00350, MBLCLPDI_00399, lp_1665_missing, MBLCLPDI_01928, MBLCLPDI_01999, MBLCLPDI_00532, MBLCLPDI_02076, MBLCLPDI_00963, b2162_missing, MBLCLPDI_01476, LLMG_RS01350_missing, LLMG_RS01335_missing, LLMG_RS01355_missing, MBLCLPDI_00506, b2415_missing, b1198_missing, b1200_missing, MBLCLPDI_01475, b1199_missing, lp_0166_missing, lp_0169_missing, lp_0170_missing, lp_0168_missing, MBLCLPDI_02063, b0207_missing, MBLCLPDI_01942, MBLCLPDI_00534, MBLCLPDI_01029, MBLCLPDI_00172, MBLCLPDI_00445, lp_0500_missing, MBLCLPDI_01422, lp_3660_missing, MBLCLPDI_00117, b3826_missing, b2293_missing, MBLCLPDI_00595, b2690_missing, b1727_missing, MBLCLPDI_00241, MBLCLPDI_00545, MBLCLPDI_00402, MBLCLPDI_00614, MBLCLPDI_01155, MBLCLPDI_01933, MBLCLPDI_00997, MBLCLPDI_00068, MBLCLPDI_00533, MBLCLPDI_02000, LLMG_RS05335_missing, MBLCLPDI_01192, lp_0834_missing, MBLCLPDI_00882, MBLCLPDI_00994, MBLCLPDI_00315, MBLCLPDI_00316, MBLCLPDI_01212, MBLCLPDI_01965, MBLCLPDI_00461, LLMG_RS08595_missing, lp_2550_missing, lp_2878_missing, MBLCLPDI_01733, MBLCLPDI_01769, MBLCLPDI_00544, MBLCLPDI_01808, MBLCLPDI_00450, b0688_missing, MBLCLPDI_00060, MBLCLPDI_00411, MBLCLPDI_01901, MBLCLPDI_01902, MBLCLPDI_01903, MBLCLPDI_00118, MBLCLPDI_00196, MBLCLPDI_00439, MBLCLPDI_01896, MBLCLPDI_00530, b4198_missing, MBLCLPDI_00531, b3583_missing, MBLCLPDI_01142, b3132_missing, MBLCLPDI_00256, b2095_missing, b2096_missing, MBLCLPDI_00088, MBLCLPDI_00059, MBLCLPDI_00368, lp_1200_missing, lp_2105_missing, lp_3481_missing, MBLCLPDI_00802, b0063_missing, MBLCLPDI_00465